One subsystem of 1284663.3 (emmamglass/PATHGENN), a genome-scale metabolic model of Lactiplantibacillus plantarum ZJ316: 15 reactions and 33 genes.
The model file names no subsystems; reactions are grouped by the subsystem or pathway that their identifiers have in BiGG, VMH, KEGG or MetaCyc, so a group may be only a fragment of its pathway.
Gene identifiers with a prefix, such as lpt:zj316_0720, appear to be sequence matches in KEGG and can belong to other species.

1. Protein-N(pai)-phosphohistidine:sugar N(pai)-phosphotransferase, EC 2.7.1.69
   beta-D-Mannose + Protein N-pros-phosphohistidine <=> D-mannose-6-phosphate + Protein histidine  (cytosol)
   Genes: lpt:zj316_0720 or lzh:D1B17_12095 or lpl:lp_0586 or lalw:BTM29_03550 or lpt:zj316_0721 or lpt:zj316_0719

2. D-mannose-6-phosphate aldose-ketose-isomerase, EC 5.3.1.8
   D-mannose-6-phosphate <=> 6-O-phosphonato-beta-D-fructofuranose  (cytosol)
   Genes: lpj:JDM1_1992

3. ATP:D-fructose 6-phosphotransferase, EC 2.7.1.1, 2.7.1.4
   ATP + D-Fructose <=> ADP + H+ + 6-O-phosphonato-beta-D-fructofuranose  (cytosol)
   Genes: lpj:JDM1_2592 or lpl:lp_0184

4. D-Mannitol-1-Phosphate:Nad+ 5-Oxidoreductase, EC 1.1.1.140
   NAD + D-mannitol-1-phosphate <=> NADH + H+ + 6-O-phosphonato-beta-D-fructofuranose  (cytosol)
   Genes: lpj:JDM1_0217

5. Protein-N(pai)-phosphohistidine:sugar N(pai)-phosphotransferase, EC 2.7.1.69
   D-Fructose + Protein N-pros-phosphohistidine <=> D-fructose-1-phosphate + Protein histidine  (cytosol)
   Genes: lpl:lp_0587 or lpj:JDM1_1754 or lpt:zj316_3065 or vbs:EGM51_02245 or lpj:JDM1_2595 or lpj:JDM1_2596

6. Fructose-1-Phosphate Kinase, EC 2.7.1.56
   D-fructose-1-phosphate + ATP <=> D-fructose-1,6-bisphosphate + ADP + H+  (cytosol)
   Genes: lpt:zj316_2099

7. D-Fructose 1-phosphate D-glyceraldehyde-3-phosphate-lyase, EC 4.1.2.13
   D-fructose-1-phosphate <=> Glycerone-phosphate + D-Glyceraldehyde  (cytosol)
   Genes: lpl:lp_0330

8. ATP:D-glyceraldehyde 3-phosphotransferase, EC 2.7.1.28
   D-Glyceraldehyde + ATP <=> ADP + H+ + Glyceraldehyde3-phosphate  (cytosol)
   Genes: lpt:zj316_0370

9. Protein-N(pai)-phosphohistidine:sugar N(pai)-phosphotransferase, EC 2.7.1.69
   Sorbitol + Protein N-pros-phosphohistidine <=> D-mannitol-1-phosphate + Protein histidine  (cytosol)
   Genes: lpj:JDM1_1855 or lpt:zj316_0192 or lpl:lp_3652 or lpl:lp_3654

10. D-sorbitol-6-phosphate:NAD 2-oxidoreductase, EC 1.1.1.140
   NAD + D-mannitol-1-phosphate <=> NADH + H+ + D-fructose-6-phosphate  (cytosol)
   Genes: lpt:zj316_0196

11. Protein-N(pai)-phosphohistidine:sugar N(pai)-phosphotransferase, EC 2.7.1.69
   D-Mannitol + Protein N-pros-phosphohistidine <=> 1-O-phosphonato-D-mannitol + Protein histidine  (cytosol)
   Genes: dat:HRM2_08670 or lpl:lp_0232 or lpt:zj316_0433

12. beta-D-Fructan fructohydrolase, EC 3.2.1.80
   Levan + H2O <=> D-Fructose  (cytosol)
   Genes: lpi:LBPG_02559 or lca:LSEI_0564 or lpap:LBPC_0342

13. D-Mannitol:NAD+ 2-oxidoreductase, EC 1.1.1.11, 1.1.1.124, 1.1.1.138
   NAD + D-Mannitol <=> NADH + H+ + D-Fructose  (cytosol)
   Genes: bid:Bind_3797

14. D-Glucitol:NAD+ 2-oxidoreductase, EC 1.1.1.124, 1.1.1.138, 1.1.1.14
   NAD + Sorbitol <=> NADH + H+ + D-Fructose  (cytosol)
   Genes: lpt:zj316_0159

15. Mannose-1-Phosphate Guanylyltransferase, EC 2.7.7.13
   D-Mannose1-phosphate + GTP => PPi + GDP-mannose  (cytosol)
   Genes: ful:C4N20_04100

Genes: lpt:zj316_0720, lzh:D1B17_12095, lpl:lp_0586, lalw:BTM29_03550, lpt:zj316_0721, lpt:zj316_0719, lpt:zj316_2099, lpi:LBPG_02559, lca:LSEI_0564, lpap:LBPC_0342, lpl:lp_0587, lpj:JDM1_1754, lpt:zj316_3065, vbs:EGM51_02245, lpj:JDM1_2595, lpj:JDM1_2596, lpt:zj316_0370, lpj:JDM1_1855, lpt:zj316_0192, lpl:lp_3652, lpl:lp_3654, ful:C4N20_04100, dat:HRM2_08670, lpl:lp_0232, lpt:zj316_0433, bid:Bind_3797, lpj:JDM1_1992, lpj:JDM1_2592, lpl:lp_0184, lpj:JDM1_0217, lpt:zj316_0159, lpl:lp_0330, lpt:zj316_0196

Subsystem: Fructose and mannose metabolism